# Cardiolipin Biosynthesis CL(i-12:0/i-14:0/i-24:0/i-21:0) (SMP0052029, PW052937)

Organism: Homo sapiens
Category: Disease

## Summary
Cardiolipin (CL) is an important component of the inner mitochondrial membrane where it constitutes about 20% of the total lipid composition. It is essential for the optimal function of numerous enzymes that are involved in mitochondrial energy metabolism. (Wikipedia) Cardiolipin biosynthesis occurs mainly in the mitochondria, but there also exists an alternative synthesis route for CDP-diacylglycerol that takes place in the endoplasmic reticulum. This second route may supplement this pathway. All membrane-localized enzymes are coloured dark green in the image. First, dihydroxyacetone phosphate (or glycerone phosphate) from glycolysis is used by the cytosolic enzyme glycerol-3-phosphate dehydrogenase [NAD(+)] to synthesize sn-glycerol 3-phosphate. Second, the mitochondrial outer membrane enzyme glycerol-3-phosphate acyltransferase esterifies an acyl-group to the sn-1 position of sn-glycerol 3-phosphate to form 1-acyl-sn-glycerol 3-phosphate (lysophosphatidic acid or LPA). Third, the enzyme 1-acyl-sn-glycerol-3-phosphate acyltransferase converts LPA into phosphatidic acid (PA or 1,2-diacyl-sn-glycerol 3-phosphate) by esterifying an acyl-group to the sn-2 position of the glycerol backbone. PA is then transferred to the inner mitochondrial membrane to continue cardiolipin synthesis. Fourth, magnesium-dependent phosphatidate cytidylyltransferase catalyzes the conversion of PA into CDP-diacylglycerol. Fifth, CDP-diacylglycerol--glycerol-3-phosphate 3-phosphatidyltransferase synthesizes phosphatidylglycerophosphate (PGP). Sixth, phosphatidylglycerophosphatase and protein-tyrosine phosphatase dephosphorylates PGP to form phosphatidylglycerol (PG). Last, cardiolipin synthase catalyzes the synthesis of cardiolipin by transferring a phosphatidyl group from a second CDP-diacylglycerol to PG. It requires a divalent metal cation cofactor. Newly synthesized cardiolipins undergo remodeling, a process carried out by the enzyme tafazzin. A mutated tafazzin gene disrupts this post-synthetic remodeling and causes Barth syndrome (BTHS), an X-linked human disease (PMID: 16973164). BTHS patients seem to lack acyl specificity and consequently, many potential cardiolipin species can exist (PMID: 16226238).

## Proteins
Phosphatidate cytidylyltransferase 2 (CDS2, O95674); Cardiolipin synthase (CRLS1, Q9UJA2); CDP-diacylglycerol--glycerol-3-phosphate 3-phosphatidyltransferase, mitochondrial (PGS1, Q32NB8); Glycerol-3-phosphate acyltransferase 1, mitochondrial (GPAM, Q9HCL2); Glycerol-3-phosphate dehydrogenase [NAD(+)], cytoplasmic (GPD1, P21695); Phosphatidylglycerophosphatase and protein-tyrosine phosphatase 1 (PTPMT1, Q8WUK0); 1-acyl-sn-glycerol-3-phosphate acyltransferase epsilon (AGPAT5, Q9NUQ2)

## Metabolites
CDP-DG(i-12:0/i-14:0); CDP-DG(i-24:0/i-21:0); CL(i-12:0/i-14:0/i-24:0/i-21:0); Coenzyme A; Cytidine monophosphate; Cytidine triphosphate; Dihydroxyacetone phosphate; Glycerol 3-phosphate; Hydrogen Ion; Isododecanoyl-CoA; Isotetradecanoyl-CoA; LPA(i-12:0/0:0); NAD; NADH; PA(i-12:0/i-14:0); PG(i-12:0/i-14:0); PGP(i-12:0/i-14:0); Phosphate; Pyrophosphate; Water

## Steps
1. NADH + Dihydroxyacetone phosphate + Hydrogen Ion => NAD + Glycerol 3-phosphate; catalyst: Glycerol-3-phosphate dehydrogenase [NAD(+)], cytoplasmic (GPD1)
2. Isododecanoyl-CoA + Glycerol 3-phosphate => Coenzyme A + LPA(i-12:0/0:0); catalyst: Glycerol-3-phosphate acyltransferase 1, mitochondrial (GPAM)
3. LPA(i-12:0/0:0) + Isotetradecanoyl-CoA => Coenzyme A + PA(i-12:0/i-14:0); catalyst: 1-acyl-sn-glycerol-3-phosphate acyltransferase epsilon (AGPAT5)
4. PA(i-12:0/i-14:0) + Cytidine triphosphate => Pyrophosphate + CDP-DG(i-12:0/i-14:0); catalyst: Phosphatidate cytidylyltransferase 2 (CDS2); EC 2.7.7.41
5. Glycerol 3-phosphate + CDP-DG(i-12:0/i-14:0) => Cytidine monophosphate + PGP(i-12:0/i-14:0); catalyst: CDP-diacylglycerol--glycerol-3-phosphate 3-phosphatidyltransferase, mitochondrial (PGS1); EC 2.7.8.5
6. PGP(i-12:0/i-14:0) + Water => PG(i-12:0/i-14:0) + Phosphate; catalyst: Phosphatidylglycerophosphatase and protein-tyrosine phosphatase 1 (PTPMT1)
7. CDP-DG(i-24:0/i-21:0) + PG(i-12:0/i-14:0) => Cytidine monophosphate + CL(i-12:0/i-14:0/i-24:0/i-21:0); catalyst: Cardiolipin synthase (CRLS1)

## Linked pathways
Glycolysis via Dihydroxyacetone phosphate

## References
PMID 16678169, PMID 21173190, PMID 22409430, PMID 18238778, PMID 16460752, PMID 24549054, PMID 7772607, PMID 14702039, PMID 17974005